One subsystem of Sc_iND750 (zenenhm85/FBA), a genome-scale metabolic model of Saccharomyces cerevisiae S288C: 16 reactions and 14 genes.

- L Cystathionine + H2O → L Homocysteine + Ammonium + Pyruvate in the peroxisome. cystathione b lyase peroxisomal (EC 4.4.1.8), encoded by STR3 [YGL184C].
- Acetyl CoA + L Homoserine ⇌ O Acetyl L homoserine + CoA in the cytosol. homoserine O trans acetylase (EC 2.3.1.31), encoded by MET2 [YNL277W].
- O Acetyl L homoserine + Methanethiol → Acetate + H + L Methionine in the cytosol. O acetylhomoserine thiol lyase (EC 4.2.99.10), encoded by MET17 [YLR303W].
- ATP + H2O + L Methionine → S Adenosyl L methionine + Phosphate + Diphosphate in the cytosol. methionine adenosyltransferase (EC 2.5.1.6), encoded by SAM2 [YDR502C] or SAM1 [YLR180W].
- S Adenosyl L methionine + 2 3 Carboxy 3 aminopropyl L histidine → S Adenosyl L homocysteine + 2 3 Carboxy 3 methylammonio propyl L histidine + H in the cytosol. diphthine synthase (EC 2.1.1.98), encoded by DPH5 [YLR172C].
- S Adenosyl L homocysteine + H2O → Adenosine + L Homocysteine in the cytosol. adenosylhomocysteinase (EC 3.3.1.1), encoded by SAH1 [YER043C].
- 5 Methyltetrahydrofolate + L Homocysteine → L Methionine + 5 6 7 8 Tetrahydrofolate in the cytosol. methionine synthase (EC 2.1.1.13), encoded by MET6 [YER091C].
- ATP + L Methionine + tRNA Met R → AMP + L Methionyl tRNA Met + Diphosphate in the cytosol. Methionyl tRNA synthetase (EC 6.1.1.10), encoded by MES1 [YGR264C].
- L Homocysteine + 5 Methyltetrahydropteroyltri L glutamate → Tetrahydropteroyltri L glutamate + L Methionine in the cytosol. 5 methyltetrahydropteroyltriglutamate homocysteine S methyltransferase (EC 2.1.1.14), encoded by MET6 [YER091C].
- O Acetyl L homoserine + Hydrogen sulfide → Acetate + H + L Homocysteine in the cytosol. O acetylhomoserine thiol lyase (EC 4.2.99.8), encoded by MET17 [YLR303W].
- O Acetyl L homoserine + L Cysteine → Acetate + L Cystathionine + H in the cytosol. metb1 (EC 2.5.1.48), encoded by STR2 [YJR130C].
- L Cystathionine + H2O → 2 Oxobutanoate + L Cysteine + Ammonium in the cytosol. cystathionine g lyase (EC 4.4.1.1), encoded by CYS3 [YAL012W].
- H2O + O Succinyl L homoserine ⇌ 2 Oxobutanoate + H + Ammonium + Succinate in the cytosol. O succinylhomoserine lyase elimination reversible (EC 4.2.99.9), encoded by YML082W.
- L Cysteine + O Succinyl L homoserine → L Cystathionine + H + Succinate in the cytosol. O succinylhomoserine lyase L cysteine (EC 4.2.99.9), no gene assigned.
- L Cystathionine + H2O → L Homocysteine + Ammonium + Pyruvate in the cytosol. cystathionine b lyase (EC 4.4.1.8), encoded by IRC7 [YFR055W].
- ATP + L Methionine + tRNA Met R → AMP + L Methionyl tRNA Met + Diphosphate in the mitochondria. methionyl tRNA synthetase mitochondrial (EC 6.1.1.10), encoded by MSM1 [YGR171C].

Subsystem: Methionine Metabolism